blankName (saracardoso/Metabolic_Models): Prostaglandin biosynthesis
Organism: Homo sapiens
61 reactions and 39 genes.

reaction | equation | compartment | EC | gene rule | PMID
MAR01305 | arachidonate + 2 O2 -> prostaglandin G2 | endoplasmic reticulum | 1.14.99.1 | PTGS2 or PTGS1 | 4521806, 4776443 Closed in the default model.
MAR01307 | 2 H+ + prostaglandin G2 -> H2O + prostaglandin H2 | endoplasmic reticulum | 1.14.99.1 | PTGS2 or PTGS1 | 4514999 Closed in the default model.
MAR01308 | prostaglandin H2 -> prostaglandin I2 | endoplasmic reticulum | 5.3.99.4 | PTGIS | 15115769 Closed in the default model.
MAR01313 | prostaglandin H2 -> thromboxane A2 | endoplasmic reticulum | 5.3.99.5 | TBXAS1 | 7925341, 11465543
MAR01315 | H2O + thromboxane A2 <-> thromboxane B2 | endoplasmic reticulum | - | - | -
MAR01310 | 6-oxo-prostaglandin F1alpha -> H2O + prostaglandin I2 | endoplasmic reticulum | - | - | 10534257 Closed in the default model.
NAD Dependent 11-Hydroxythromboxane B2 Dehydrogenase | 11-dehydro-thromboxane B2 + H+ + NADH <-> NAD+ + thromboxane B2 | cytosol | - | - | -
MAR01319 | 6-oxo-prostaglandin E1 + H+ + NADH <-> 6-oxo-prostaglandin F1alpha + NAD+ | cytosol | - | - | -
MAR01318 | 6-oxo-prostaglandin F1alpha -> H2O + prostaglandin I2 | cytosol | - | - | - Closed in the default model.
MAR01320 | 6-oxo-prostaglandin F1alpha + 2 H+ + 2 NADH <-> H2O + 2 NAD+ + prostaglandin F1alpha | cytosol | - | - | -
MAR01321 | H2O + prostaglandin A2 -> prostaglandin E2 | cytosol | 4.2.1.- | RPP14 or SCARF2 | 10200320, 234423 Closed in the default model.
MAR01324 | H2O + prostaglandin B2 <-> prostaglandin E2 | cytosol | - | - | 11447235
MAR01341 | H2O + prostaglandin-PGE2-glyceryl ester <-> glycerol + H+ + prostaglandin E2 | cytosol | 3.1.-.- | - | 11447235
MAR01342 | H2O + prostaglandin-PGE2-1-glyceryl ester <-> glycerol + H+ + prostaglandin E2 | cytosol | 3.1.-.- | - | 11447235
MAR01343 | H2O + prostaglandin-PGE2-3-glyceryl ester <-> glycerol + H+ + prostaglandin E2 | cytosol | 3.1.-.- | - | 11447235
MAR01347 | 2-arachidonoylglycerol + H2O <-> arachidonate + glycerol + H+ | cytosol | 3.5.1.99 | FAAH | 12023533, 11585048
MAR01346 | arachidonate + ethanolamine -> anandamide + H2O | cytosol | 3.5.1.99 | FAAH | 11585048, 12023533, 12060782, 11585048
MAR01364 | arachidonate + O2- -> 12-peroxy-(5Z,8Z,10E,14Z)-eicosatetraenoate + H+ | cytosol | - | - | 2123555 Closed in the default model.
MAR01365 | 12-peroxy-(5Z,8Z,10E,14Z)-eicosatetraenoate + ascorbate + O2 -> 11,15-cyclo-12,14-cycloperoxy-8-hydroperoxy-(5Z,9E)-eicosadienoate + monodehydroascorbate | cytosol | - | - | 2123555
MAR01366 | 11,15-cyclo-12,14-cycloperoxy-8-hydroperoxy-(5Z,9E)-eicosadienoate + 4 H+ <-> 11,15-cyclo-8,12,14-trihydroxy-(5Z,9E)-eicosadienoic acid + H2O | cytosol | - | - | 2123555
MAR01322 | prostaglandin A2 -> prostaglandin C2 | cytosol | 5.3.-.- | - | 234423 Closed in the default model.
MAR01323 | prostaglandin B2 -> prostaglandin C2 | cytosol | 5.3.3.9 | - | 234423 Closed in the default model.
MAR01328 | 15-keto-prostaglandin F2alpha + H+ + NADH <-> NAD+ + prostaglandin F2alpha | cytosol | - | - | -
MAR01325 | NAD+ + prostaglandin F2alpha -> H+ + NADH + prostaglandin H2 | cytosol | 1.1.1.188 | AKR1C3 | -
MAR01312 | prostaglandin H2 -> prostaglandin E2 | cytosol | 5.3.99.3 | PTGES3 or PTGES2 or PTGES | 10922363 Closed in the default model.
MAR01330 | prostaglandin H2 -> prostaglandin D2 | cytosol | 5.3.99.2 | PTGDS or HPGDS | - Closed in the default model.
MAR01329 | H+ + NADPH + prostaglandin D2 <-> NADP+ + prostaglandin F2alpha | cytosol | 1.1.1.188 | AKR1C3 | -
MAR01326 | NADP+ + prostaglandin F2alpha -> H+ + NADPH + prostaglandin H2 | cytosol | 1.1.1.188 | AKR1C3 | 12543809, 7948008
MAR01339 | 12(S)-HHT + H+ + malonic-dialdehyde <-> prostaglandin H2 | cytosol | 5.3.99.5 | TBXAS1 | 6812567, 6440597, 11097184, 6440597
MAR01327 | NADP+ + prostaglandin F2alpha -> H+ + NADPH + prostaglandin E2 | cytosol | 1.1.1.184, 1.1.1.189 | DHRS4 or CBR1 or CBR3 or AKR1C3 | - Closed in the default model.
MAR01332 | H2O + prostaglandin J2 <-> prostaglandin D2 | cytosol | - | - | 9755286, 10200320, 10200320, 11786541, 8521498, 8521498, 11786541
MAR01334 | 15-deoxy-PGD2 + H2O <-> prostaglandin D2 | cytosol | - | - | 8521498, 11786541
MAR01336 | 15-dehydro-prostaglandin D2 + H+ + NADPH <-> NADP+ + prostaglandin D2 | cytosol | - | - | -
MAR01338 | 15-deoxy-delta-12,14-PGD2 + H2O <-> prostaglandin D2 | cytosol | - | - | -
MAR01383 | 9-deoxy-delta12-PGD2 + H2O <-> 2 H+ + prostaglandin D2 | cytosol | - | - | 9755286
MAR01333 | H2O + prostaglandin J2 <-> prostaglandin D2 | endoplasmic reticulum | - | - | 9755286, 10200320, 10200320, 11786541, 8521498, 8521498, 11786541
MAR01335 | delta-12-prostaglandin J2 + H2O -> prostaglandin D2 | endoplasmic reticulum | - | - | 9755286 Closed in the default model.
MAR01337 | 13,14-dihydro-15-keto-PGD2 <-> 15-dehydro-prostaglandin D2 + 2 H+ | cytosol | - | - | -
MAR01344 | 15-oxo-prostaglandin E2-glyceryl ester + H+ + NADPH <-> NADP+ + prostaglandin-PGE2-glyceryl ester | cytosol | 1.1.1.141 | HPGD | -
MAR01345 | H2O + prostaglandin-PGB2-glyceryl ester <-> prostaglandin-PGE2-glyceryl ester | cytosol | - | - | 11447235
MAR01350 | 2-arachidonoylglycerol + O2 -> 12-hydroperoxyeicosatetraenoate-glyceryl-ester | cytosol | 1.14.99.1 | PTGS2 or PTGS1 | 12244105
MAR01370 | GSH + prostaglandin A2 <-> S-(PGA2)-glutathione | cytosol | 2.5.1.18 | MGST1 or GSTO2 or GSTP1 or MGST2 or GSTT2 or GSTZ1 or GSTT2B or GSTM1 or GSTM5 or GSTM3 or MGST3 or PTGES or GSTO1 or HPGDS or GSTM4 or GSTA4 or GSTA3 or GSTA5 or GSTK1 or GSTM2 or GSTA1 or GSTA2 | 9755286
MAR01374 | 15-deoxy-delta-12,14-PGJ2 + H2O <-> delta-12-prostaglandin J2 | cytosol | - | - | -
MAR01373 | delta-12-prostaglandin J2 <-> prostaglandin J2 | cytosol | - | - | -
MAR01367 | GSH + prostaglandin J2 <-> S-(PGJ2)-glutathione | cytosol | 1.1.1.188, 2.5.1.18 | MGST1 or GSTO2 or GSTP1 or MGST2 or GSTT2 or GSTZ1 or GSTT2B or GSTM1 or GSTM5 or GSTM3 or MGST3 or PTGES or GSTO1 or HPGDS or GSTM4 or GSTA4 or GSTA3 or GSTA5 or AKR1C3 or GSTK1 or GSTM2 or GSTA1 or GSTA2 | 9755286, 9755286
MAR01379 | delta-12-prostaglandin J2 + GSH <-> S-(9-deoxy-delta9,12-PGD2)-glutathione | cytosol | 2.5.1.18 | MGST1 or GSTO2 or GSTP1 or MGST2 or GSTT2 or GSTZ1 or GSTT2B or GSTM1 or GSTM5 or GSTM3 or MGST3 or PTGES or GSTO1 or HPGDS or GSTM4 or GSTA4 or GSTA3 or GSTA5 or GSTK1 or GSTM2 or GSTA1 or GSTA2 | 9755286
MAR01382 | H+ + NADPH + S-(9-deoxy-delta9,12-PGD2)-glutathione <-> NADP+ + S-(11-OH-9-deoxy-delta9,12-PGD2)-glutathione | cytosol | 1.1.1.188 | AKR1C3 | 9755286
MAR01375 | 15-deoxy-prostaglandin J2 + H2O -> prostaglandin J2 | cytosol | - | - | 10200320, 8521498, 11786541 Closed in the default model.
MAR01376 | 15-deoxy-prostaglandin J2 + H2O -> delta-12-prostaglandin J2 | cytosol | - | - | 11786541, 8521498, 11786541, 8521498 Closed in the default model.
MAR01384 | 9-deoxy-delta12-PGD2 + GSH <-> S-(9-deoxy-delta12-PGD2)-glutathione | cytosol | 2.5.1.18 | MGST1 or GSTO2 or GSTP1 or MGST2 or GSTT2 or GSTZ1 or GSTT2B or GSTM1 or GSTM5 or GSTM3 or MGST3 or PTGES or GSTO1 or HPGDS or GSTM4 or GSTA4 or GSTA3 or GSTA5 or GSTK1 or GSTM2 or GSTA1 or GSTA2 | 9755286
MAR01387 | H+ + NADPH + S-(9-deoxy-delta12-PGD2)-glutathione <-> NADP+ + S-(11-hydroxy-9-deoxy-delta12-PGD2)-glutathione | cytosol | 1.1.1.188 | AKR1C3 | 9755286
MAR01388 | dihomo-gamma-linolenate + O2 -> 15-HpETrE | cytosol | 1.13.11.33 | ALOX15 or ALOX15B | - Closed in the default model.
MAR01389 | 15(S)-HETrE + H2O -> 15-HpETrE + 2 H+ | cytosol | - | - | 10617998, 1329675 Closed in the default model.
MAR01390 | dihomo-gamma-linolenate + 2 O2 -> prostaglandin G1 | cytosol | 1.14.99.1 | PTGS2 or PTGS1 | 9115911, 9732298 Closed in the default model.
MAR01391 | dihomo-gamma-linolenate + 2 O2 -> prostaglandin G1 | endoplasmic reticulum | 1.14.99.1 | PTGS2 or PTGS1 | 9115911, 9732298
MAR01393 | 2 H+ + prostaglandin G1 <-> H2O + prostaglandin H1 | endoplasmic reticulum | 1.14.99.1 | PTGS2 or PTGS1 | -
MAR01395 | H2O + prostaglandin A1 -> prostaglandin E1 | cytosol | 4.2.1.- | RPP14 or SCARF2 | 234423 Closed in the default model.
MAR01394 | prostaglandin E1 -> prostaglandin H1 | cytosol | 5.3.99.3 | PTGES3 or PTGES2 or PTGES | 9732298, 9115911 Closed in the default model.
MAR01398 | GSH + prostaglandin A1 <-> S-(PGA1)-glutathione | cytosol | 2.5.1.18 | MGST1 or GSTO2 or GSTP1 or MGST2 or GSTT2 or GSTZ1 or GSTT2B or GSTM1 or GSTM5 or GSTM3 or MGST3 or PTGES or GSTO1 or HPGDS or GSTM4 or GSTA4 or GSTA3 or GSTA5 or GSTK1 or GSTM2 or GSTA1 or GSTA2 | 9755286
MAR01401 | prostaglandin A1 -> prostaglandin C1 | cytosol | 5.3.3.9 | - | 234423 Closed in the default model.
MAR01402 | prostaglandin B1 -> prostaglandin C1 | cytosol | 5.3.3.9 | - | 234423 Closed in the default model.